The Consensus Genome-Scale Metabolic Model of Yeast (hongzhonglu/digital_cell_course): Transport [c, v]
Organism: Saccharomyces cerevisiae S288C
33 reactions and 7 genes.

reaction | equation | compartment | EC | gene rule | PMID
r_1174: glycogen vacuolar 'transport' via autophagy | glycogen [cytoplasm] → glycogen [vacuole] | several | - | - | 11486014
r_1188: L-aspartate transport | H+ [vacuole] + L-asparagine [vacuole] → H+ [cytoplasm] + L-asparagine [cytoplasm] | several | - | AVT3 or AVT4 | 11274162
r_1189: L-aspartate transport | H+ [vacuole] + L-aspartate [vacuole] → H+ [cytoplasm] + L-aspartate [cytoplasm] | several | - | AVT6 | 11274162
r_1195: L-glutamate transport | H+ [vacuole] + L-glutamate [vacuole] → H+ [cytoplasm] + L-glutamate [cytoplasm] | several | - | AVT6 | 11274162
r_1198: L-glutamine transport | H+ [vacuole] + L-glutamine [vacuole] → H+ [cytoplasm] + L-glutamine [cytoplasm] | several | - | AVT3 or AVT4 | 11274162
r_1204: L-isoleucine transport | H+ [vacuole] + L-isoleucine [vacuole] → H+ [cytoplasm] + L-isoleucine [cytoplasm] | several | - | AVT3 or AVT4 | 11274162
r_1210: L-leucine transport, vacuoluar | H+ [vacuole] + L-leucine [vacuole] → H+ [cytoplasm] + L-leucine [cytoplasm] | several | - | AVT3 or AVT4 | 11274162
r_1222: L-tyrosine transport | H+ [vacuole] + L-tyrosine [vacuole] → H+ [cytoplasm] + L-tyrosine [cytoplasm] | several | - | AVT3 or AVT4 | 11274162
r_1252: putrescine transport | H+ [vacuole] + putrescine [cytoplasm] ⇌ H+ [cytoplasm] + putrescine [vacuole] | several | - | TPO1 or TPO4 | 11171066
r_1261: spermidine transport | H+ [vacuole] + spermidine [cytoplasm] ⇌ H+ [cytoplasm] + spermidine [vacuole] | several | - | TPO1 or TPO4 | 11171066
r_1263: spermine transport | H+ [vacuole] + spermine [cytoplasm] ⇌ H+ [cytoplasm] + spermine [vacuole] | several | - | TPO2 or TPO1 or TPO4 or TPO3 | 11171066
r_1831: H+ diffusion | H+ [cytoplasm] ⇌ H+ [vacuole] | several | - | - | -
r_2080: trehalose vacuolar transport | trehalose [cytoplasm] ⇌ trehalose [vacuole] | several | - | - | -
r_2099: water diffusion | H2O [cytoplasm] ⇌ H2O [vacuole] | several | - | - | -
r_4399: L-alanyl-L-glutamate transport in via proton symport | H+ [cytoplasm] + Ala-Glu [cytoplasm] ⇌ H+ [vacuole] + Ala-Glu [vacuole] | several | - | - | -
r_4401: Ala-Thr transport via proton symport | H+ [cytoplasm] + Ala-Thr [cytoplasm] ⇌ H+ [vacuole] + Ala-Thr [vacuole] | several | - | - | -
r_4423: Gly-Met transport via proton symport | H+ [cytoplasm] + Gly-Met [cytoplasm] ⇌ H+ [vacuole] + Gly-Met [vacuole] | several | - | - | -
r_4425: Gly-Gln transport via proton symport | H+ [cytoplasm] + Gly-Gln [cytoplasm] ⇌ H+ [vacuole] + Gly-Gln [vacuole] | several | - | - | -
r_4426: Ala-Gln transport via proton symport | H+ [cytoplasm] + Ala-Gln [cytoplasm] ⇌ H+ [vacuole] + Ala-Gln [vacuole] | several | - | - | -
r_4430: Ala-His transport via proton symport | H+ [cytoplasm] + Ala-His [cytoplasm] ⇌ H+ [vacuole] + Ala-His [vacuole] | several | - | - | -
r_4431: ala-L-asp-L transport via proton symport | H+ [cytoplasm] + Ala-Asp [cytoplasm] ⇌ H+ [vacuole] + Ala-Asp [vacuole] | several | - | - | -
r_4438: Gly-Glu transport via proton symport (cytosol to vacuole) | H+ [cytoplasm] + Gly-Glu [cytoplasm] ⇌ H+ [vacuole] + Gly-Glu [vacuole] | several | - | - | -
r_4440: L-methionine transport, vacuoluar | L-methionine [cytoplasm] ⇌ L-methionine [vacuole] | several | - | - | -
r_4441: L-threonine transport, vacuoluar | L-threonine [cytoplasm] ⇌ L-threonine [vacuole] | several | - | - | -
r_4449: Met-Ala transport via proton symport (cytosol to vacuole) | H+ [cytoplasm] + Met-Ala [cytoplasm] ⇌ H+ [vacuole] + Met-Ala [vacuole] | several | - | - | -
r_4472: Ala-Leu transport via proton symport (cytosol to vacuole) | H+ [cytoplasm] + Ala-Leu [cytoplasm] ⇌ H+ [vacuole] + Ala-Leu [vacuole] | several | - | - | -
r_4474: L-alanylglycine transport via proton antiport | H+ [cytoplasm] + Ala-Gly [cytoplasm] ⇌ H+ [vacuole] + Ala-Gly [vacuole] | several | - | - | -
r_4479: Gly-Asn transport via proton symport | H+ [cytoplasm] + Gly-Asn [cytoplasm] ⇌ H+ [vacuole] + Gly-Asn [vacuole] | several | - | - | -
r_4482: L-alanine transport in via proton symport | H+ [cytoplasm] + L-alanine [cytoplasm] ⇌ H+ [vacuole] + L-alanine [vacuole] | several | - | - | -
r_4483: Glycine transport (vacuole) | H+ [cytoplasm] + L-glycine [cytoplasm] ⇌ H+ [vacuole] + L-glycine [vacuole] | several | - | - | -
r_4619: ATP transport | ATP [cytoplasm] + ADP [vacuole] ⇌ ADP [cytoplasm] + ATP [vacuole] | several | 2.7.4.6 | - | -
r_4620: D-mannose 6-phosphate transport | D-mannose 6-phosphate [cytoplasm] ⇌ D-mannose 6-phosphate [vacuole] | several | - | - | -
r_4744: polyphosphate transport, v-c | H+ [vacuole] + polyphosphate [vacuole] ⇌ H+ [cytoplasm] + polyphosphate [cytoplasm] | several | - | - | -